Lactobacillus gasseri DSM 14869 (Tjmoutinho/Lactobacillus): Porphyrin and chlorophyll metabolism
Organism: Lactobacillus gasseri DSM 14869
15 reactions and 1 gene.
The model file names no subsystems; reactions are grouped by the subsystem or pathway that their identifiers have in BiGG, VMH, KEGG or MetaCyc, so a group may be only a fragment of its pathway.

reaction | equation | compartment | EC | gene rule | PMID
rxn06937_c: L-Glutamate:tRNA(Glu) ligase (AMP-forming) | ATP + L-Glutamate + tRNA-Glu → PPi + AMP + H+ + L-Glutamyl-tRNA-Glu | cytosol | 6.1.1.17, 6.1.1.24 | 1380360_._3_._peg_._1158 | -
rxn00056_c: Fe(II):oxygen oxidoreductase | 2 H2O + 4 fe3 → O2 + 4 H+ + 4 Fe2+ | cytosol | 1.16.3.1 | - | -
rxn02056_c: S-Adenosyl-L-methionine:uroporphyrin-III C-methyltransferase | Sirohydrochlorin + Fe2+ → 2 H+ + Siroheme | cytosol | 4.99.1.4 | - | -
rxn02897_c: Nicotinate-nucleotide:dimethylbenzimidazole phospho-D-ribosyltransferase | Nicotinate ribonucleotide + Dimethylbenzimidazole → H+ + Niacin + alpha-Ribazole 5'-phosphate | cytosol | 2.4.2.21 | - | -
rxn03150_c: alpha-ribazole 5-phosphate phosphatase | H2O + alpha-Ribazole 5'-phosphate → Phosphate + alpha-Ribazole | cytosol | 3.1.3.73 | - | -
rxn03538_c: Adenosylcobalamin 5'-phosphate synthase | alpha-Ribazole + Adenosylcobinamide-GDP → H+ + GMP + Calomide | cytosol | 2.7.8.26 | - | -
rxn05029_c: ATP:cobinamide Cobeta-adenosyltransferase | ATP + H+ + Cobinamide → Triphosphate + Adenosyl cobinamide | cytosol | 2.5.1.17 | - | -
rxn03536_c: Adenosyl cobinamide kinase | ATP + Adenosyl cobinamide → ADP + H+ + Adenosyl cobinamide phosphate | cytosol | 2.7.1.156 | - | -
rxn03537_c: Adenosyl cobinamide phosphate guanyltransferase | GTP + Adenosyl cobinamide phosphate → PPi + H+ + Adenosylcobinamide-GDP | cytosol | 2.7.7.62 | - | -
rxn00224_c: protoheme ferro-lyase (protoporphyrin-forming) | Heme + 2 H+ → Protoporphyrin + Fe2+ | cytosol | 4.99.1.1 | - | -
rxn02304_c: Protoporphyrinogen-IX:oxygen oxidoreductase | 6 H2O + 2 Protoporphyrin → 3 O2 + 2 ProtoporphyrinogenIX | cytosol | 1.3.3.4 | - | -
rxn02303_c: Coproporphyrinogen:oxygen oxidoreductase(decarboxylating) | 2 H2O + 2 CO2 + ProtoporphyrinogenIX → O2 + 2 H+ + CoproporphyrinogenIII | cytosol | 1.3.3.3 | - | -
rxn02288_c: Uroporphyrinogen-III carboxy-lyase | 4 CO2 + CoproporphyrinogenIII → 4 H+ + UroporphyrinogenIII | cytosol | 4.1.1.37 | - | -
rxn02287_c: S-Adenosyl-L-methionine:uroporphyrin-III C-methyltransferase | 2 S-Adenosyl-L-methionine + UroporphyrinogenIII → 2 S-Adenosyl-homocysteine + H+ + Precorrin 2 | cytosol | 2.1.1.107 | - | -
rxn02774_c: S-Adenosyl-L-methionine:uroporphyrin-III C-methyltransferase | NAD + Precorrin 2 → NADH + 2 H+ + Sirohydrochlorin | cytosol | 1.3.1.76 | - | -